RNA polymerase - Wolbachia endosymbiont of Chrysomya megacephala
KEGG pathway wem03020
Organism: Wolbachia endosymbiont of Chrysomya megacephala (Prokaryotes > Bacteria > Alphaproteobacteria > Wolbachia)
Genes are placed on KEGG's reference pathway by orthology. The organism may not use every step.
Class: Genetic Information Processing > Transcription

## Genes
  CAI20_00130: DNA-directed RNA polymerase subunit beta' [K13797; EC 2.7.7.6]
  CAI20_03440: DNA-directed RNA polymerase subunit alpha [K03040; EC 2.7.7.6]
  CAI20_02745: DNA-directed RNA polymerase subunit omega [K03060; EC 2.7.7.6]
